One subsystem of Path2Models BMID000000140313, a genome-scale metabolic model of Streptomyces bingchenggensis (strain BCW-1): 4 reactions and 10 genes.
The model assigns no subsystems; reactions are grouped by the KEGG pathway of their KEGG reaction, so a group may be only a fragment of its pathway. Arrows are two-way because the pipeline did not curate directions.

1. retinol:NAD+ oxidoreductase, EC 1.1.1.1, 1.1.1.105
   H(+) + NADH(2-) + retinal <=> all-trans-retinol + NAD(+)  (intracellular)
   Genes: SBI_06288 or SBI_07046 or SBI_07618 or SBI_09850

2. retinol: NADP+ oxidoreductase, EC 1.1.1.-, 1.1.1.105, 1.1.1.300
   H(+) + retinal + NADPH <=> all-trans-retinol + NADP(+)  (intracellular)
   Genes: SBI_06288 or SBI_07046 or SBI_07618 or SBI_09850

3. all-trans-13,14-dihydroretinol:acceptor 13,14-oxidoreductas, EC 1.3.99.23
   AH2 + all-trans-retinol <=> all-trans-13,14-dihydroretinol + an oxidized electron acceptor  (intracellular)
   Genes: MetaCyc_GHKA_885_MONOMER

4. retinyl-palmitate palmitohydrolase, EC 3.1.1.-, 3.1.1.1, 3.1.1.13, 3.1.1.21, 3.1.1.3, 3.1.1.64
   H2O + all-trans-retinyl palmitate <=> H(+) + palmitate + all-trans-retinol  (intracellular)
   Genes: MetaCyc_GHKA_7322_MONOMER or MetaCyc_GHKA_7454_MONOMER or MetaCyc_GHKA_7710_MONOMER or MetaCyc_GHKA_8768_MONOMER or MetaCyc_GHKA_9274_MONOMER

Genes: SBI_06288, SBI_07046, SBI_07618, SBI_09850, MetaCyc_GHKA_885_MONOMER, MetaCyc_GHKA_7322_MONOMER, MetaCyc_GHKA_7454_MONOMER, MetaCyc_GHKA_7710_MONOMER, MetaCyc_GHKA_8768_MONOMER, MetaCyc_GHKA_9274_MONOMER

Subsystem: Retinol metabolism